78345.0 (lanl/friendlyNets): Histidine metabolism
Organism: Bifidobacterium merycicum
9 reactions and 9 genes.
The model file names no subsystems; reactions are grouped by the subsystem or pathway that their identifiers have in BiGG, VMH, KEGG or MetaCyc, so a group may be only a fragment of its pathway.

reaction | equation | compartment | EC | gene rule | PMID
5-Amino-2-oxopentanoate:2-oxoglutarate aminotransferase | L-histidinol-phosphate + 2-Oxoglutarate <=> imidazole acetol-phosphate + L-Glutamate | cytosol | 2.6.1.9 | KFI71529.1 | -
1-(5-phospho-D-ribosyl)-ATP:diphosphate phospho-alpha-D-ribosyl-transferase | ATP + PRPP => Phosphoribosyl-ATP + PPi + H+ | cytosol | 2.4.2.17 | KFI70244.1 | -
Phosphoribosyl-ATP pyrophosphohydrolase | H2O + Phosphoribosyl-ATP => PPi + 2 H+ + Phosphoribosyl-AMP | cytosol | 3.6.1.31 | KFI70245.1 | -
1-(5-phospho-D-ribosyl)-AMP 1,6-hydrolase | Phosphoribosyl-AMP + H2O <=> phosphoribosylformiminoaicar-phosphate | cytosol | 3.5.4.19 | KFI70251.1 | -
N-(5'-Phospho-D-ribosylformimino)-5-amino-1- (5''-phospho-D-ribosyl)-4-imidazolecarboxamide ketol-isomerase | H+ + phosphoribosylformiminoaicar-phosphate <=> phosphoribulosylformimino-AICAR-phosphate | cytosol | 5.3.1.16 | KFI71533.1 | -
Imidazole-glycerol-3-phosphate synthase | L-Glutamine + phosphoribulosylformimino-AICAR-phosphate => D-erythro-imidazol-glycerol-phosphate + L-Glutamate + 2 H+ + AICAR | cytosol | 2.4.2.-, 4.1.3.-, 4.3.2.10 | KFI70252.1 or KFI71532.1 | -
D-erythro-1-(Imidazol-4-yl)glycerol 3-phosphate hydro-lyase | D-erythro-imidazol-glycerol-phosphate => H2O + imidazole acetol-phosphate | cytosol | 4.2.1.19 | KFI71530.1 | -
L-Histidinol:NAD+ oxidoreductase | L-Histidinol + NAD <=> L-Histidinal + NADH + H+ | cytosol | 1.1.1.23 | KFI71528.1 | -
L-Histidinal:NAD+ oxidoreductase | H2O + NAD + L-Histidinal => L-Histidine + NADH + 2 H+ | cytosol | 1.1.1.23 | KFI71528.1 | -

Genes: KFI71529.1, KFI70244.1, KFI71528.1, KFI70251.1, KFI71533.1, KFI70252.1, KFI71532.1, KFI70245.1, KFI71530.1